One subsystem of Path2Models BMID000000140391, a genome-scale metabolic model of Hippea maritima (strain ATCC 700847 / DSM 10411 / MH2): 15 reactions and 21 genes.
The model assigns no subsystems; reactions are grouped by the KEGG pathway of their KEGG reaction, so a group may be only a fragment of its pathway. Arrows are two-way because the pipeline did not curate directions.

1. D-fructose-1,6-bisphosphate D-glyceraldehyde-3-phosphate-lyase (glycerone-phosphate-forming), EC 4.1.2.13
   D-fructofuranose 1,6-bisphosphate(4-) <=> D-glyceraldehyde 3-phosphate + glycerone phosphate  (intracellular)
   Genes: Hipma_1172 or MetaCyc_GHVE_1212_MONOMER

2. Sedoheptulose-7-phosphate:D-glyceraldehyde-3-phosphate glycolaldehyde transferase, EC 2.2.1.1
   sedoheptulose 7-phosphate(2-) + D-glyceraldehyde 3-phosphate <=> D-xylulose 5-phosphate(2-) + D-ribose 5-phosphate  (intracellular)
   Genes: Hipma_0011 or Hipma_0012 or MetaCyc_GHVE_11_MONOMER

3. ATP:D-ribose-5-phosphate diphosphotransferase, EC 2.7.6.1
   H(+) + AMP + 5-phosphoribosyl diphosphate <=> ATP + D-ribose 5-phosphate  (intracellular)
   Genes: Hipma_1112 or MetaCyc_GHVE_1150_MONOMER

4. D-ribose-5-phosphate aldose-ketose-isomerase, EC 5.3.1.20, 5.3.1.6
   D-ribulose 5-phosphate(2-) <=> D-ribose 5-phosphate  (intracellular)
   Genes: Hipma_1307 or MetaCyc_GHVE_1350_MONOMER

5. D-Ribose 1,5-phosphomutase, EC 5.4.2.2, 5.4.2.7
   alpha-D-ribose 1-phosphate(2-) <=> D-ribose 5-phosphate  (intracellular)
   Genes: Hipma_0824

6. D-Ribulose-5-phosphate 3-epimerase, EC 5.1.3.1
   D-xylulose 5-phosphate(2-) <=> D-ribulose 5-phosphate(2-)  (intracellular)
   Genes: Hipma_0278 or MetaCyc_GHVE_290_MONOMER

7. D-Fructose 6-phosphate:D-glyceraldehyde-3-phosphate glycolaldehyde transferase, EC 2.2.1.1
   D-xylulose 5-phosphate(2-) + D-erythrose 4-phosphate(2-) <=> D-glyceraldehyde 3-phosphate + beta-D-fructofuranose 6-phosphate(2-)  (intracellular)
   Genes: Hipma_0011 or Hipma_0012 or MetaCyc_GHVE_11_MONOMER

8. sedoheptulose-7-phosphate:D-glyceraldehyde-3-phosphate glyceronetransferase, EC 2.2.1.2
   D-erythrose 4-phosphate(2-) + beta-D-fructofuranose 6-phosphate(2-) <=> sedoheptulose 7-phosphate(2-) + D-glyceraldehyde 3-phosphate  (intracellular)
   Genes: Hipma_0562 or MetaCyc_GHVE_581_MONOMER

9. D-glyceraldehyde 3-phosphate:NADP+ oxidoreductase, EC 1.2.1.9
   H2O + NADP(+) + D-glyceraldehyde 3-phosphate <=> 2 H(+) + 3-phospho-D-glycerate + NADPH  (intracellular)
   Genes: Hipma_0789 or Hipma_0834

10. ATP:D-fructose-6-phosphate 1-phosphotransferase, EC 2.7.1.11
   H(+) + D-fructofuranose 1,6-bisphosphate(4-) + ADP <=> ATP + beta-D-fructofuranose 6-phosphate(2-)  (intracellular)
   Genes: Hipma_0795 or Hipma_0344 or MetaCyc_GHVE_822_MONOMER

11. D-Fructose-1,6-bisphosphate 1-phosphohydrolase, EC 3.1.3.11
   H2O + D-fructofuranose 1,6-bisphosphate(4-) <=> beta-D-fructofuranose 6-phosphate(2-) + phosphate  (intracellular)
   Genes: Hipma_0344 or Hipma_0795 or MetaCyc_GHVE_358_MONOMER

12. alpha-D-Glucose 6-phosphate ketol-isomerase, EC 5.3.1.9
   beta-D-fructofuranose 6-phosphate(2-) <=> alpha-D-glucose 6-phosphate(2-)  (intracellular)
   Genes: Hipma_1170

13. alpha-D-Glucose 6-phosphate ketol-isomerase, EC 5.1.3.15, 5.3.1.9
   alpha-D-glucose 6-phosphate(2-) <=> beta-D-glucose 6-phosphate(2-)  (intracellular)
   Genes: Hipma_1170

14. ADP:D-fructose-6-phosphate 1-phosphotransferase, EC 2.7.1.146
   H(+) + AMP + D-fructofuranose 1,6-bisphosphate(4-) <=> ADP + beta-D-fructofuranose 6-phosphate(2-)  (intracellular)
   Genes: Hipma_0344 or Hipma_0795

15. glyceraldehyde ferredoxin oxidoreductase, EC 1.2.7.5
   H(+) + reduced ferredoxin + D-glycerate <=> oxidized ferredoxin + H2O + D-glyceraldehyde  (intracellular)
   Genes: Hipma_0789 or Hipma_0834

Genes: Hipma_1172, MetaCyc_GHVE_1212_MONOMER, Hipma_0795, Hipma_0344, MetaCyc_GHVE_822_MONOMER, MetaCyc_GHVE_358_MONOMER, Hipma_1170, Hipma_1112, MetaCyc_GHVE_1150_MONOMER, Hipma_0011, Hipma_0012, MetaCyc_GHVE_11_MONOMER, Hipma_1307, MetaCyc_GHVE_1350_MONOMER, Hipma_0278, MetaCyc_GHVE_290_MONOMER, Hipma_0562, MetaCyc_GHVE_581_MONOMER, Hipma_0824, Hipma_0789, Hipma_0834

Subsystem: Pentose phosphate pathway